ecModel_batch (SysBioChalmers/EnzymeConstrained_humanModels): Transport reactions (part 25 of 25)
Organism: Homo sapiens
5659 reactions and 572 genes.

- 1.5288e-07 prot_Q08426 [extracellular] + pmet_HMR_0030 [cytosol] → activation-ppara [nucleus]. (No11), encoded by EHHADH.
- 1.4468e-05 prot_P11310 [extracellular] + pmet_HMR_0030 [cytosol] → activation-ppara [nucleus]. (No12), encoded by ACADM.
- pmet_HMR_0030 [cytosol] + 6.6138e-11 prot_P02647 [extracellular] → activation-ppara [nucleus]. (No13), encoded by APOA1.
- 4.6296e-05 prot_Q6PCB7 [extracellular] + pmet_HMR_0030 [cytosol] → activation-ppara [nucleus]. (No14), encoded by SLC27A1.
- 0.00018275 prot_P54868 [extracellular] + pmet_HMR_0030 [cytosol] → activation-ppara [nucleus]. (No15), encoded by HMGCS2.
- 0.0073409 prot_O95864 [extracellular] + pmet_HMR_0030 [cytosol] → activation-ppara [nucleus]. (No16), encoded by FADS2.
- pmet_HMR_0030 [cytosol] + 6.6138e-11 prot_P16671 [extracellular] → activation-ppara [nucleus]. (No17), encoded by CD36.
- pmet_HMR_0030 [cytosol] + 6.6138e-11 prot_P55157 [extracellular] → activation-ppara [nucleus]. (No18), encoded by MTTP.
- 6.6138e-11 prot_Q99541 [extracellular] + pmet_HMR_0030 [cytosol] → activation-ppara [nucleus]. (No19), encoded by PLIN2.
- 0.00079365 prot_O60427 [extracellular] + pmet_HMR_0030 [cytosol] → activation-ppara [nucleus]. (No20), encoded by FADS1.
- 0.00023148 prot_P33121 [extracellular] + pmet_HMR_0030 [cytosol] → activation-ppara [nucleus]. (No21), encoded by ACSL1.
- 1.9399e-07 prot_P06133 [extracellular] + pmet_HMR_0030 [cytosol] → activation-ppara [nucleus]. (No22), encoded by UGT2B4.
- 0.0057438 prot_P23786 [extracellular] + pmet_HMR_0030 [cytosol] → activation-ppara [nucleus]. (No23), encoded by CPT2.
- pmet_HMR_0030 [cytosol] + 6.6138e-11 prot_P02652 [extracellular] → activation-ppara [nucleus]. (No24), encoded by APOA2.
- 12.8601 prot_Q15067 [extracellular] + pmet_HMR_0030 [cytosol] → activation-ppara [nucleus]. (No25), encoded by ACOX1.
- pmet_HMR_0030 [cytosol] + 6.6138e-11 prot_P07148 [extracellular] → activation-ppara [nucleus]. (No26), encoded by FABP1.
- pmet_HMR_0030 [cytosol] + 6.6138e-11 prot_O95477 [extracellular] → activation-ppara [nucleus]. (No27), encoded by ABCA1.
- pmet_HMR_0030 [cytosol] + 6.6138e-11 prot_O60240 [extracellular] → activation-ppara [nucleus]. (No28), encoded by PLIN1.
- pmet_HMR_0030 [cytosol] + 6.6138e-11 prot_O75192 [extracellular] → activation-ppara [nucleus]. (No29), encoded by PEX11A.
- 4.6296e-05 prot_Q6P1M0 [extracellular] + pmet_HMR_0030 [cytosol] → activation-ppara [nucleus]. (No30), encoded by SLC27A4.
- 1.1574e-06 prot_P21695 [extracellular] + pmet_HMR_0030 [cytosol] → activation-ppara [nucleus]. (No31), encoded by GPD1.
- pmet_HMR_0030 [cytosol] + 6.6138e-11 prot_Q9BY76 [extracellular] → activation-ppara [nucleus]. (No32), encoded by ANGPTL4.
- 6.6138e-11 prot_P49327 [extracellular] + pmet_HMR_0030 [cytosol] → activation-ppara [nucleus]. (No33), encoded by FASN.
- 5.7636e-07 prot_P06858 [extracellular] + pmet_HMR_0030 [cytosol] → activation-ppara [nucleus]. (No34), encoded by LPL.
- pmet_HMR_0030 [cytosol] + 6.6138e-11 prot_O60543 [extracellular] → activation-ppara [nucleus]. (No35), encoded by CIDEA.
- 3.1095e-08 prot_Q96AD5 [extracellular] + pmet_HMR_0030 [cytosol] → activation-ppara [nucleus]. (No36), encoded by PNPLA2.
- 0.031746 prot_O75907 [extracellular] + pmet_HMR_0030 [cytosol] → activation-ppara [nucleus]. (No37), encoded by DGAT1.
- pmet_HMR_0030 [cytosol] + 0.01634 prot_Q13087 [extracellular] → activation-ppara [nucleus]. (No38), encoded by PDIA2.
- pmet_HMR_0030 [cytosol] + 0.00033467 prot_Q02928 [extracellular] → activation-ppara [nucleus]. (No39), encoded by CYP4A11.
- pmet_HMR_0025 [nucleus] + 2.0455e-06 prot_Q96RU7 [extracellular] → activation-ppara [cytosol]. (No2), encoded by TRIB3.
- 0.010381 prot_Q06520 [extracellular] + pmet_HMR_0025 [nucleus] → activation-ppara [cytosol]. (No3), encoded by SULT2A1.
- 0.00018275 prot_Q01581 [extracellular] + pmet_HMR_0025 [nucleus] → activation-ppara [cytosol]. (No4), encoded by HMGCS1.
- pmet_HMR_0025 [nucleus] + 2.0455e-06 prot_P27469 [extracellular] → activation-ppara [cytosol]. (No5), encoded by G0S2.
- 4.6296e-05 prot_Q6PCB7 [extracellular] + pmet_HMR_0025 [nucleus] → activation-ppara [cytosol]. (No6), encoded by SLC27A1.
- pmet_HMR_0025 [nucleus] + 2.0455e-06 prot_P48060 [extracellular] → activation-ppara [cytosol]. (No7), encoded by GLIPR1.
- pmet_HMR_0025 [nucleus] + 2.0455e-06 prot_Q9NZL6 [extracellular] → activation-ppara [cytosol]. (No8), encoded by RGL1.
- pmet_HMR_0025 [nucleus] + 2.0455e-06 prot_O75509 [extracellular] → activation-ppara [cytosol]. (No9), encoded by TNFRSF21.
- pmet_HMR_0025 [nucleus] + 2.0455e-06 prot_Q8IVF5 [extracellular] → activation-ppara [cytosol]. (No10), encoded by TIAM2.
- pmet_HMR_0025 [nucleus] + 2.0455e-06 prot_Q99541 [extracellular] → activation-ppara [cytosol]. (No11), encoded by PLIN2.
- pmet_HMR_0025 [nucleus] + 2.0455e-06 prot_Q99743 [extracellular] → activation-ppara [cytosol]. (No12), encoded by NPAS2.
- 5.9647e-06 prot_Q16881 [extracellular] + pmet_HMR_0025 [nucleus] → activation-ppara [cytosol]. (No13), encoded by TXNRD1.
- 25(R)THCA-CoA [cytosol] + 0.00061492 prot_Q9UNU6 [extracellular] → 25(R)THCA-CoA [peroxisome]. (No1), encoded by CYP8B1.
- 25(R)THCA-CoA [peroxisome] + 0.00061492 prot_Q9UNU6 [extracellular] → 25(R)THCA-CoA [cytosol]. (reversible) (No1), encoded by CYP8B1.
- 25(R)THCA-CoA [cytosol] + 0.00061492 prot_Q9UNU6 [extracellular] → 25(R)THCA-CoA [mitochondria]. (No1), encoded by CYP8B1.
- 25(R)THCA-CoA [mitochondria] + 0.00061492 prot_Q9UNU6 [extracellular] → 25(R)THCA-CoA [cytosol]. (reversible) (No1), encoded by CYP8B1.
- 25(R)THCA-CoA [cytosol] + 0.00061492 prot_Q9UNU6 [extracellular] → 25(R)THCA-CoA [endoplasmic reticulum]. (No1), encoded by CYP8B1.
- 25(R)THCA-CoA [endoplasmic reticulum] + 0.00061492 prot_Q9UNU6 [extracellular] → 25(R)THCA-CoA [cytosol]. (reversible) (No1), encoded by CYP8B1.
- valeric acid → pmet_HMR_0164 in the extracellular. (arm), encoded by SLC27A6 or FABP3 or SLC27A1 or CD36 or SLC27A3 or FABP2 or FABP1 or FABP7 or FABP5 or SLC27A4 or FABP6 or FABP4 or FABP12 or FABP9.
- 4.6296e-05 prot_Q9Y2P4 [extracellular] + pmet_HMR_0164 [extracellular] → valeric acid [cytosol]. (No1), encoded by SLC27A6.
- valeric acid → pmet_HMR_0164_REV in the cytosol. (reversible) (arm), encoded by SLC27A6 or FABP3 or SLC27A1 or CD36 or SLC27A3 or FABP2 or FABP1 or FABP7 or FABP5 or SLC27A4 or FABP6 or FABP4 or FABP12 or FABP9.
- 4.6296e-05 prot_Q9Y2P4 [extracellular] + pmet_HMR_0164_REV [cytosol] → valeric acid [extracellular]. (reversible) (No1), encoded by SLC27A6.
- 4.6296e-05 prot_P05413 [extracellular] + pmet_HMR_0164_REV [cytosol] → valeric acid [extracellular]. (reversible) (No2), encoded by FABP3.
- 4.6296e-05 prot_Q6PCB7 [extracellular] + pmet_HMR_0164_REV [cytosol] → valeric acid [extracellular]. (reversible) (No3), encoded by SLC27A1.
- 4.6296e-05 prot_P16671 [extracellular] + pmet_HMR_0164_REV [cytosol] → valeric acid [extracellular]. (reversible) (No4), encoded by CD36.
- 4.6296e-05 prot_Q5K4L6 [extracellular] + pmet_HMR_0164_REV [cytosol] → valeric acid [extracellular]. (reversible) (No5), encoded by SLC27A3.
- 4.6296e-05 prot_P12104 [extracellular] + pmet_HMR_0164_REV [cytosol] → valeric acid [extracellular]. (reversible) (No6), encoded by FABP2.
- 4.6296e-05 prot_P07148 [extracellular] + pmet_HMR_0164_REV [cytosol] → valeric acid [extracellular]. (reversible) (No7), encoded by FABP1.
- 4.6296e-05 prot_O15540 [extracellular] + pmet_HMR_0164_REV [cytosol] → valeric acid [extracellular]. (reversible) (No8), encoded by FABP7.
- 4.6296e-05 prot_Q01469 [extracellular] + pmet_HMR_0164_REV [cytosol] → valeric acid [extracellular]. (reversible) (No9), encoded by FABP5.
- 4.6296e-05 prot_Q6P1M0 [extracellular] + pmet_HMR_0164_REV [cytosol] → valeric acid [extracellular]. (reversible) (No10), encoded by SLC27A4.
- 4.6296e-05 prot_P51161 [extracellular] + pmet_HMR_0164_REV [cytosol] → valeric acid [extracellular]. (reversible) (No11), encoded by FABP6.
- 4.6296e-05 prot_P15090 [extracellular] + pmet_HMR_0164_REV [cytosol] → valeric acid [extracellular]. (reversible) (No12), encoded by FABP4.
- 4.6296e-05 prot_A6NFH5 [extracellular] + pmet_HMR_0164_REV [cytosol] → valeric acid [extracellular]. (reversible) (No13), encoded by FABP12.
- 4.6296e-05 prot_Q0Z7S8 [extracellular] + pmet_HMR_0164_REV [cytosol] → valeric acid [extracellular]. (reversible) (No14), encoded by FABP9.
- 4.6296e-05 prot_P05413 [extracellular] + pmet_HMR_0164 [extracellular] → valeric acid [cytosol]. (No2), encoded by FABP3.
- 4.6296e-05 prot_Q6PCB7 [extracellular] + pmet_HMR_0164 [extracellular] → valeric acid [cytosol]. (No3), encoded by SLC27A1.
- 4.6296e-05 prot_P16671 [extracellular] + pmet_HMR_0164 [extracellular] → valeric acid [cytosol]. (No4), encoded by CD36.
- 4.6296e-05 prot_Q5K4L6 [extracellular] + pmet_HMR_0164 [extracellular] → valeric acid [cytosol]. (No5), encoded by SLC27A3.
- 4.6296e-05 prot_P12104 [extracellular] + pmet_HMR_0164 [extracellular] → valeric acid [cytosol]. (No6), encoded by FABP2.
- 4.6296e-05 prot_P07148 [extracellular] + pmet_HMR_0164 [extracellular] → valeric acid [cytosol]. (No7), encoded by FABP1.
- 4.6296e-05 prot_O15540 [extracellular] + pmet_HMR_0164 [extracellular] → valeric acid [cytosol]. (No8), encoded by FABP7.
- 4.6296e-05 prot_Q01469 [extracellular] + pmet_HMR_0164 [extracellular] → valeric acid [cytosol]. (No9), encoded by FABP5.
- 4.6296e-05 prot_Q6P1M0 [extracellular] + pmet_HMR_0164 [extracellular] → valeric acid [cytosol]. (No10), encoded by SLC27A4.
- 4.6296e-05 prot_P51161 [extracellular] + pmet_HMR_0164 [extracellular] → valeric acid [cytosol]. (No11), encoded by FABP6.
- 4.6296e-05 prot_P15090 [extracellular] + pmet_HMR_0164 [extracellular] → valeric acid [cytosol]. (No12), encoded by FABP4.
- 4.6296e-05 prot_A6NFH5 [extracellular] + pmet_HMR_0164 [extracellular] → valeric acid [cytosol]. (No13), encoded by FABP12.
- 4.6296e-05 prot_Q0Z7S8 [extracellular] + pmet_HMR_0164 [extracellular] → valeric acid [cytosol]. (No14), encoded by FABP9.
- hexanoic acid → pmet_HMR_0167 in the extracellular. (arm), encoded by SLC27A6 or FABP3 or SLC27A1 or CD36 or SLC27A3 or FABP2 or FABP1 or FABP7 or FABP5 or SLC27A4 or FABP6 or FABP4 or FABP12 or FABP9.
- 4.6296e-05 prot_Q9Y2P4 [extracellular] + pmet_HMR_0167 [extracellular] → hexanoic acid [cytosol]. (No1), encoded by SLC27A6.
- hexanoic acid → pmet_HMR_0167_REV in the cytosol. (reversible) (arm), encoded by SLC27A6 or FABP3 or SLC27A1 or CD36 or SLC27A3 or FABP2 or FABP1 or FABP7 or FABP5 or SLC27A4 or FABP6 or FABP4 or FABP12 or FABP9.
- 4.6296e-05 prot_Q9Y2P4 [extracellular] + pmet_HMR_0167_REV [cytosol] → hexanoic acid [extracellular]. (reversible) (No1), encoded by SLC27A6.
- 4.6296e-05 prot_P05413 [extracellular] + pmet_HMR_0167_REV [cytosol] → hexanoic acid [extracellular]. (reversible) (No2), encoded by FABP3.
- 4.6296e-05 prot_Q6PCB7 [extracellular] + pmet_HMR_0167_REV [cytosol] → hexanoic acid [extracellular]. (reversible) (No3), encoded by SLC27A1.
- 4.6296e-05 prot_P16671 [extracellular] + pmet_HMR_0167_REV [cytosol] → hexanoic acid [extracellular]. (reversible) (No4), encoded by CD36.
- 4.6296e-05 prot_Q5K4L6 [extracellular] + pmet_HMR_0167_REV [cytosol] → hexanoic acid [extracellular]. (reversible) (No5), encoded by SLC27A3.
- 4.6296e-05 prot_P12104 [extracellular] + pmet_HMR_0167_REV [cytosol] → hexanoic acid [extracellular]. (reversible) (No6), encoded by FABP2.
- 4.6296e-05 prot_P07148 [extracellular] + pmet_HMR_0167_REV [cytosol] → hexanoic acid [extracellular]. (reversible) (No7), encoded by FABP1.
- 4.6296e-05 prot_O15540 [extracellular] + pmet_HMR_0167_REV [cytosol] → hexanoic acid [extracellular]. (reversible) (No8), encoded by FABP7.
- 4.6296e-05 prot_Q01469 [extracellular] + pmet_HMR_0167_REV [cytosol] → hexanoic acid [extracellular]. (reversible) (No9), encoded by FABP5.
- 4.6296e-05 prot_Q6P1M0 [extracellular] + pmet_HMR_0167_REV [cytosol] → hexanoic acid [extracellular]. (reversible) (No10), encoded by SLC27A4.
- 4.6296e-05 prot_P51161 [extracellular] + pmet_HMR_0167_REV [cytosol] → hexanoic acid [extracellular]. (reversible) (No11), encoded by FABP6.
- 4.6296e-05 prot_P15090 [extracellular] + pmet_HMR_0167_REV [cytosol] → hexanoic acid [extracellular]. (reversible) (No12), encoded by FABP4.
- 4.6296e-05 prot_A6NFH5 [extracellular] + pmet_HMR_0167_REV [cytosol] → hexanoic acid [extracellular]. (reversible) (No13), encoded by FABP12.
- 4.6296e-05 prot_Q0Z7S8 [extracellular] + pmet_HMR_0167_REV [cytosol] → hexanoic acid [extracellular]. (reversible) (No14), encoded by FABP9.
- 4.6296e-05 prot_P05413 [extracellular] + pmet_HMR_0167 [extracellular] → hexanoic acid [cytosol]. (No2), encoded by FABP3.
- 4.6296e-05 prot_Q6PCB7 [extracellular] + pmet_HMR_0167 [extracellular] → hexanoic acid [cytosol]. (No3), encoded by SLC27A1.
- 4.6296e-05 prot_P16671 [extracellular] + pmet_HMR_0167 [extracellular] → hexanoic acid [cytosol]. (No4), encoded by CD36.
- 4.6296e-05 prot_Q5K4L6 [extracellular] + pmet_HMR_0167 [extracellular] → hexanoic acid [cytosol]. (No5), encoded by SLC27A3.
- 4.6296e-05 prot_P12104 [extracellular] + pmet_HMR_0167 [extracellular] → hexanoic acid [cytosol]. (No6), encoded by FABP2.
- 4.6296e-05 prot_P07148 [extracellular] + pmet_HMR_0167 [extracellular] → hexanoic acid [cytosol]. (No7), encoded by FABP1.
- 4.6296e-05 prot_O15540 [extracellular] + pmet_HMR_0167 [extracellular] → hexanoic acid [cytosol]. (No8), encoded by FABP7.
- 4.6296e-05 prot_Q01469 [extracellular] + pmet_HMR_0167 [extracellular] → hexanoic acid [cytosol]. (No9), encoded by FABP5.
- 4.6296e-05 prot_Q6P1M0 [extracellular] + pmet_HMR_0167 [extracellular] → hexanoic acid [cytosol]. (No10), encoded by SLC27A4.
- 4.6296e-05 prot_P51161 [extracellular] + pmet_HMR_0167 [extracellular] → hexanoic acid [cytosol]. (No11), encoded by FABP6.
- 4.6296e-05 prot_P15090 [extracellular] + pmet_HMR_0167 [extracellular] → hexanoic acid [cytosol]. (No12), encoded by FABP4.
- 4.6296e-05 prot_A6NFH5 [extracellular] + pmet_HMR_0167 [extracellular] → hexanoic acid [cytosol]. (No13), encoded by FABP12.
- 4.6296e-05 prot_Q0Z7S8 [extracellular] + pmet_HMR_0167 [extracellular] → hexanoic acid [cytosol]. (No14), encoded by FABP9.
- heptylic acid → pmet_HMR_0170 in the extracellular. (arm), encoded by SLC27A6 or FABP3 or SLC27A1 or CD36 or SLC27A3 or FABP2 or FABP1 or FABP7 or FABP5 or SLC27A4 or FABP6 or FABP4 or FABP12 or FABP9.
- 4.6296e-05 prot_Q9Y2P4 [extracellular] + pmet_HMR_0170 [extracellular] → heptylic acid [cytosol]. (No1), encoded by SLC27A6.
- heptylic acid → pmet_HMR_0170_REV in the cytosol. (reversible) (arm), encoded by SLC27A6 or FABP3 or SLC27A1 or CD36 or SLC27A3 or FABP2 or FABP1 or FABP7 or FABP5 or SLC27A4 or FABP6 or FABP4 or FABP12 or FABP9.
- 4.6296e-05 prot_Q9Y2P4 [extracellular] + pmet_HMR_0170_REV [cytosol] → heptylic acid [extracellular]. (reversible) (No1), encoded by SLC27A6.
- 4.6296e-05 prot_P05413 [extracellular] + pmet_HMR_0170_REV [cytosol] → heptylic acid [extracellular]. (reversible) (No2), encoded by FABP3.
- 4.6296e-05 prot_Q6PCB7 [extracellular] + pmet_HMR_0170_REV [cytosol] → heptylic acid [extracellular]. (reversible) (No3), encoded by SLC27A1.
- 4.6296e-05 prot_P16671 [extracellular] + pmet_HMR_0170_REV [cytosol] → heptylic acid [extracellular]. (reversible) (No4), encoded by CD36.
- 4.6296e-05 prot_Q5K4L6 [extracellular] + pmet_HMR_0170_REV [cytosol] → heptylic acid [extracellular]. (reversible) (No5), encoded by SLC27A3.
- 4.6296e-05 prot_P12104 [extracellular] + pmet_HMR_0170_REV [cytosol] → heptylic acid [extracellular]. (reversible) (No6), encoded by FABP2.
- 4.6296e-05 prot_P07148 [extracellular] + pmet_HMR_0170_REV [cytosol] → heptylic acid [extracellular]. (reversible) (No7), encoded by FABP1.
- 4.6296e-05 prot_O15540 [extracellular] + pmet_HMR_0170_REV [cytosol] → heptylic acid [extracellular]. (reversible) (No8), encoded by FABP7.
- 4.6296e-05 prot_Q01469 [extracellular] + pmet_HMR_0170_REV [cytosol] → heptylic acid [extracellular]. (reversible) (No9), encoded by FABP5.
- 4.6296e-05 prot_Q6P1M0 [extracellular] + pmet_HMR_0170_REV [cytosol] → heptylic acid [extracellular]. (reversible) (No10), encoded by SLC27A4.
- 4.6296e-05 prot_P51161 [extracellular] + pmet_HMR_0170_REV [cytosol] → heptylic acid [extracellular]. (reversible) (No11), encoded by FABP6.
- 4.6296e-05 prot_P15090 [extracellular] + pmet_HMR_0170_REV [cytosol] → heptylic acid [extracellular]. (reversible) (No12), encoded by FABP4.
- 4.6296e-05 prot_A6NFH5 [extracellular] + pmet_HMR_0170_REV [cytosol] → heptylic acid [extracellular]. (reversible) (No13), encoded by FABP12.
- 4.6296e-05 prot_Q0Z7S8 [extracellular] + pmet_HMR_0170_REV [cytosol] → heptylic acid [extracellular]. (reversible) (No14), encoded by FABP9.
- 4.6296e-05 prot_P05413 [extracellular] + pmet_HMR_0170 [extracellular] → heptylic acid [cytosol]. (No2), encoded by FABP3.
- 4.6296e-05 prot_Q6PCB7 [extracellular] + pmet_HMR_0170 [extracellular] → heptylic acid [cytosol]. (No3), encoded by SLC27A1.
- 4.6296e-05 prot_P16671 [extracellular] + pmet_HMR_0170 [extracellular] → heptylic acid [cytosol]. (No4), encoded by CD36.
- 4.6296e-05 prot_Q5K4L6 [extracellular] + pmet_HMR_0170 [extracellular] → heptylic acid [cytosol]. (No5), encoded by SLC27A3.
- 4.6296e-05 prot_P12104 [extracellular] + pmet_HMR_0170 [extracellular] → heptylic acid [cytosol]. (No6), encoded by FABP2.
- 4.6296e-05 prot_P07148 [extracellular] + pmet_HMR_0170 [extracellular] → heptylic acid [cytosol]. (No7), encoded by FABP1.
- 4.6296e-05 prot_O15540 [extracellular] + pmet_HMR_0170 [extracellular] → heptylic acid [cytosol]. (No8), encoded by FABP7.
- 4.6296e-05 prot_Q01469 [extracellular] + pmet_HMR_0170 [extracellular] → heptylic acid [cytosol]. (No9), encoded by FABP5.
- 4.6296e-05 prot_Q6P1M0 [extracellular] + pmet_HMR_0170 [extracellular] → heptylic acid [cytosol]. (No10), encoded by SLC27A4.
- 4.6296e-05 prot_P51161 [extracellular] + pmet_HMR_0170 [extracellular] → heptylic acid [cytosol]. (No11), encoded by FABP6.
- 4.6296e-05 prot_P15090 [extracellular] + pmet_HMR_0170 [extracellular] → heptylic acid [cytosol]. (No12), encoded by FABP4.
- 4.6296e-05 prot_A6NFH5 [extracellular] + pmet_HMR_0170 [extracellular] → heptylic acid [cytosol]. (No13), encoded by FABP12.
- 4.6296e-05 prot_Q0Z7S8 [extracellular] + pmet_HMR_0170 [extracellular] → heptylic acid [cytosol]. (No14), encoded by FABP9.
- octanoic acid → pmet_HMR_0173 in the extracellular. (arm), encoded by SLC27A6 or FABP3 or SLC27A1 or CD36 or SLC27A3 or FABP2 or FABP1 or FABP7 or FABP5 or SLC27A4 or FABP6 or FABP4 or FABP12 or FABP9.
- 4.6296e-05 prot_Q9Y2P4 [extracellular] + pmet_HMR_0173 [extracellular] → octanoic acid [cytosol]. (No1), encoded by SLC27A6.
- octanoic acid → pmet_HMR_0173_REV in the cytosol. (reversible) (arm), encoded by SLC27A6 or FABP3 or SLC27A1 or CD36 or SLC27A3 or FABP2 or FABP1 or FABP7 or FABP5 or SLC27A4 or FABP6 or FABP4 or FABP12 or FABP9.
- 4.6296e-05 prot_Q9Y2P4 [extracellular] + pmet_HMR_0173_REV [cytosol] → octanoic acid [extracellular]. (reversible) (No1), encoded by SLC27A6.
- 4.6296e-05 prot_P05413 [extracellular] + pmet_HMR_0173_REV [cytosol] → octanoic acid [extracellular]. (reversible) (No2), encoded by FABP3.
- 4.6296e-05 prot_Q6PCB7 [extracellular] + pmet_HMR_0173_REV [cytosol] → octanoic acid [extracellular]. (reversible) (No3), encoded by SLC27A1.
- 4.6296e-05 prot_P16671 [extracellular] + pmet_HMR_0173_REV [cytosol] → octanoic acid [extracellular]. (reversible) (No4), encoded by CD36.
- 4.6296e-05 prot_Q5K4L6 [extracellular] + pmet_HMR_0173_REV [cytosol] → octanoic acid [extracellular]. (reversible) (No5), encoded by SLC27A3.
- 4.6296e-05 prot_P12104 [extracellular] + pmet_HMR_0173_REV [cytosol] → octanoic acid [extracellular]. (reversible) (No6), encoded by FABP2.
- 4.6296e-05 prot_P07148 [extracellular] + pmet_HMR_0173_REV [cytosol] → octanoic acid [extracellular]. (reversible) (No7), encoded by FABP1.
- 4.6296e-05 prot_O15540 [extracellular] + pmet_HMR_0173_REV [cytosol] → octanoic acid [extracellular]. (reversible) (No8), encoded by FABP7.
- 4.6296e-05 prot_Q01469 [extracellular] + pmet_HMR_0173_REV [cytosol] → octanoic acid [extracellular]. (reversible) (No9), encoded by FABP5.
- 4.6296e-05 prot_Q6P1M0 [extracellular] + pmet_HMR_0173_REV [cytosol] → octanoic acid [extracellular]. (reversible) (No10), encoded by SLC27A4.
- 4.6296e-05 prot_P51161 [extracellular] + pmet_HMR_0173_REV [cytosol] → octanoic acid [extracellular]. (reversible) (No11), encoded by FABP6.
- 4.6296e-05 prot_P15090 [extracellular] + pmet_HMR_0173_REV [cytosol] → octanoic acid [extracellular]. (reversible) (No12), encoded by FABP4.
- 4.6296e-05 prot_A6NFH5 [extracellular] + pmet_HMR_0173_REV [cytosol] → octanoic acid [extracellular]. (reversible) (No13), encoded by FABP12.
- 4.6296e-05 prot_Q0Z7S8 [extracellular] + pmet_HMR_0173_REV [cytosol] → octanoic acid [extracellular]. (reversible) (No14), encoded by FABP9.
- 4.6296e-05 prot_P05413 [extracellular] + pmet_HMR_0173 [extracellular] → octanoic acid [cytosol]. (No2), encoded by FABP3.
- 4.6296e-05 prot_Q6PCB7 [extracellular] + pmet_HMR_0173 [extracellular] → octanoic acid [cytosol]. (No3), encoded by SLC27A1.
- 4.6296e-05 prot_P16671 [extracellular] + pmet_HMR_0173 [extracellular] → octanoic acid [cytosol]. (No4), encoded by CD36.
- 4.6296e-05 prot_Q5K4L6 [extracellular] + pmet_HMR_0173 [extracellular] → octanoic acid [cytosol]. (No5), encoded by SLC27A3.
- 4.6296e-05 prot_P12104 [extracellular] + pmet_HMR_0173 [extracellular] → octanoic acid [cytosol]. (No6), encoded by FABP2.
- 4.6296e-05 prot_P07148 [extracellular] + pmet_HMR_0173 [extracellular] → octanoic acid [cytosol]. (No7), encoded by FABP1.
- 4.6296e-05 prot_O15540 [extracellular] + pmet_HMR_0173 [extracellular] → octanoic acid [cytosol]. (No8), encoded by FABP7.
- 4.6296e-05 prot_Q01469 [extracellular] + pmet_HMR_0173 [extracellular] → octanoic acid [cytosol]. (No9), encoded by FABP5.
- 4.6296e-05 prot_Q6P1M0 [extracellular] + pmet_HMR_0173 [extracellular] → octanoic acid [cytosol]. (No10), encoded by SLC27A4.
- 4.6296e-05 prot_P51161 [extracellular] + pmet_HMR_0173 [extracellular] → octanoic acid [cytosol]. (No11), encoded by FABP6.
- 4.6296e-05 prot_P15090 [extracellular] + pmet_HMR_0173 [extracellular] → octanoic acid [cytosol]. (No12), encoded by FABP4.
- 4.6296e-05 prot_A6NFH5 [extracellular] + pmet_HMR_0173 [extracellular] → octanoic acid [cytosol]. (No13), encoded by FABP12.
- 4.6296e-05 prot_Q0Z7S8 [extracellular] + pmet_HMR_0173 [extracellular] → octanoic acid [cytosol]. (No14), encoded by FABP9.
- nonanoic acid → pmet_HMR_0176 in the extracellular. (arm), encoded by SLC27A6 or FABP3 or SLC27A1 or CD36 or SLC27A3 or FABP2 or FABP1 or FABP7 or FABP5 or SLC27A4 or FABP6 or FABP4 or FABP12 or FABP9.
- 4.6296e-05 prot_Q9Y2P4 [extracellular] + pmet_HMR_0176 [extracellular] → nonanoic acid [cytosol]. (No1), encoded by SLC27A6.
- nonanoic acid → pmet_HMR_0176_REV in the cytosol. (reversible) (arm), encoded by SLC27A6 or FABP3 or SLC27A1 or CD36 or SLC27A3 or FABP2 or FABP1 or FABP7 or FABP5 or SLC27A4 or FABP6 or FABP4 or FABP12 or FABP9.
- 4.6296e-05 prot_Q9Y2P4 [extracellular] + pmet_HMR_0176_REV [cytosol] → nonanoic acid [extracellular]. (reversible) (No1), encoded by SLC27A6.
- 4.6296e-05 prot_P05413 [extracellular] + pmet_HMR_0176_REV [cytosol] → nonanoic acid [extracellular]. (reversible) (No2), encoded by FABP3.
- 4.6296e-05 prot_Q6PCB7 [extracellular] + pmet_HMR_0176_REV [cytosol] → nonanoic acid [extracellular]. (reversible) (No3), encoded by SLC27A1.
- 4.6296e-05 prot_P16671 [extracellular] + pmet_HMR_0176_REV [cytosol] → nonanoic acid [extracellular]. (reversible) (No4), encoded by CD36.
- 4.6296e-05 prot_Q5K4L6 [extracellular] + pmet_HMR_0176_REV [cytosol] → nonanoic acid [extracellular]. (reversible) (No5), encoded by SLC27A3.
- 4.6296e-05 prot_P12104 [extracellular] + pmet_HMR_0176_REV [cytosol] → nonanoic acid [extracellular]. (reversible) (No6), encoded by FABP2.
- 4.6296e-05 prot_P07148 [extracellular] + pmet_HMR_0176_REV [cytosol] → nonanoic acid [extracellular]. (reversible) (No7), encoded by FABP1.
- 4.6296e-05 prot_O15540 [extracellular] + pmet_HMR_0176_REV [cytosol] → nonanoic acid [extracellular]. (reversible) (No8), encoded by FABP7.
- 4.6296e-05 prot_Q01469 [extracellular] + pmet_HMR_0176_REV [cytosol] → nonanoic acid [extracellular]. (reversible) (No9), encoded by FABP5.
- 4.6296e-05 prot_Q6P1M0 [extracellular] + pmet_HMR_0176_REV [cytosol] → nonanoic acid [extracellular]. (reversible) (No10), encoded by SLC27A4.
- 4.6296e-05 prot_P51161 [extracellular] + pmet_HMR_0176_REV [cytosol] → nonanoic acid [extracellular]. (reversible) (No11), encoded by FABP6.
- 4.6296e-05 prot_P15090 [extracellular] + pmet_HMR_0176_REV [cytosol] → nonanoic acid [extracellular]. (reversible) (No12), encoded by FABP4.
- 4.6296e-05 prot_A6NFH5 [extracellular] + pmet_HMR_0176_REV [cytosol] → nonanoic acid [extracellular]. (reversible) (No13), encoded by FABP12.
- 4.6296e-05 prot_Q0Z7S8 [extracellular] + pmet_HMR_0176_REV [cytosol] → nonanoic acid [extracellular]. (reversible) (No14), encoded by FABP9.
- 4.6296e-05 prot_P05413 [extracellular] + pmet_HMR_0176 [extracellular] → nonanoic acid [cytosol]. (No2), encoded by FABP3.
- 4.6296e-05 prot_Q6PCB7 [extracellular] + pmet_HMR_0176 [extracellular] → nonanoic acid [cytosol]. (No3), encoded by SLC27A1.
- 4.6296e-05 prot_P16671 [extracellular] + pmet_HMR_0176 [extracellular] → nonanoic acid [cytosol]. (No4), encoded by CD36.
- 4.6296e-05 prot_Q5K4L6 [extracellular] + pmet_HMR_0176 [extracellular] → nonanoic acid [cytosol]. (No5), encoded by SLC27A3.
- 4.6296e-05 prot_P12104 [extracellular] + pmet_HMR_0176 [extracellular] → nonanoic acid [cytosol]. (No6), encoded by FABP2.
- 4.6296e-05 prot_P07148 [extracellular] + pmet_HMR_0176 [extracellular] → nonanoic acid [cytosol]. (No7), encoded by FABP1.
- 4.6296e-05 prot_O15540 [extracellular] + pmet_HMR_0176 [extracellular] → nonanoic acid [cytosol]. (No8), encoded by FABP7.
- 4.6296e-05 prot_Q01469 [extracellular] + pmet_HMR_0176 [extracellular] → nonanoic acid [cytosol]. (No9), encoded by FABP5.
- 4.6296e-05 prot_Q6P1M0 [extracellular] + pmet_HMR_0176 [extracellular] → nonanoic acid [cytosol]. (No10), encoded by SLC27A4.
- 4.6296e-05 prot_P51161 [extracellular] + pmet_HMR_0176 [extracellular] → nonanoic acid [cytosol]. (No11), encoded by FABP6.
- 4.6296e-05 prot_P15090 [extracellular] + pmet_HMR_0176 [extracellular] → nonanoic acid [cytosol]. (No12), encoded by FABP4.
- 4.6296e-05 prot_A6NFH5 [extracellular] + pmet_HMR_0176 [extracellular] → nonanoic acid [cytosol]. (No13), encoded by FABP12.
- 4.6296e-05 prot_Q0Z7S8 [extracellular] + pmet_HMR_0176 [extracellular] → nonanoic acid [cytosol]. (No14), encoded by FABP9.
- undecylic acid → pmet_HMR_0183 in the extracellular. (arm), encoded by SLC27A6 or FABP3 or SLC27A1 or CD36 or SLC27A3 or FABP2 or FABP1 or FABP7 or FABP5 or SLC27A4 or FABP6 or FABP4 or FABP12 or FABP9.
- 4.6296e-05 prot_Q9Y2P4 [extracellular] + pmet_HMR_0183 [extracellular] → undecylic acid [cytosol]. (No1), encoded by SLC27A6.
- undecylic acid → pmet_HMR_0183_REV in the cytosol. (reversible) (arm), encoded by SLC27A6 or FABP3 or SLC27A1 or CD36 or SLC27A3 or FABP2 or FABP1 or FABP7 or FABP5 or SLC27A4 or FABP6 or FABP4 or FABP12 or FABP9.
- 4.6296e-05 prot_Q9Y2P4 [extracellular] + pmet_HMR_0183_REV [cytosol] → undecylic acid [extracellular]. (reversible) (No1), encoded by SLC27A6.
- 4.6296e-05 prot_P05413 [extracellular] + pmet_HMR_0183_REV [cytosol] → undecylic acid [extracellular]. (reversible) (No2), encoded by FABP3.
- 4.6296e-05 prot_Q6PCB7 [extracellular] + pmet_HMR_0183_REV [cytosol] → undecylic acid [extracellular]. (reversible) (No3), encoded by SLC27A1.
- 4.6296e-05 prot_P16671 [extracellular] + pmet_HMR_0183_REV [cytosol] → undecylic acid [extracellular]. (reversible) (No4), encoded by CD36.
- 4.6296e-05 prot_Q5K4L6 [extracellular] + pmet_HMR_0183_REV [cytosol] → undecylic acid [extracellular]. (reversible) (No5), encoded by SLC27A3.
- 4.6296e-05 prot_P12104 [extracellular] + pmet_HMR_0183_REV [cytosol] → undecylic acid [extracellular]. (reversible) (No6), encoded by FABP2.
- 4.6296e-05 prot_P07148 [extracellular] + pmet_HMR_0183_REV [cytosol] → undecylic acid [extracellular]. (reversible) (No7), encoded by FABP1.
- 4.6296e-05 prot_O15540 [extracellular] + pmet_HMR_0183_REV [cytosol] → undecylic acid [extracellular]. (reversible) (No8), encoded by FABP7.
- 4.6296e-05 prot_Q01469 [extracellular] + pmet_HMR_0183_REV [cytosol] → undecylic acid [extracellular]. (reversible) (No9), encoded by FABP5.
- 4.6296e-05 prot_Q6P1M0 [extracellular] + pmet_HMR_0183_REV [cytosol] → undecylic acid [extracellular]. (reversible) (No10), encoded by SLC27A4.
- 4.6296e-05 prot_P51161 [extracellular] + pmet_HMR_0183_REV [cytosol] → undecylic acid [extracellular]. (reversible) (No11), encoded by FABP6.
- 4.6296e-05 prot_P15090 [extracellular] + pmet_HMR_0183_REV [cytosol] → undecylic acid [extracellular]. (reversible) (No12), encoded by FABP4.
- 4.6296e-05 prot_A6NFH5 [extracellular] + pmet_HMR_0183_REV [cytosol] → undecylic acid [extracellular]. (reversible) (No13), encoded by FABP12.
- 4.6296e-05 prot_Q0Z7S8 [extracellular] + pmet_HMR_0183_REV [cytosol] → undecylic acid [extracellular]. (reversible) (No14), encoded by FABP9.
- 4.6296e-05 prot_P05413 [extracellular] + pmet_HMR_0183 [extracellular] → undecylic acid [cytosol]. (No2), encoded by FABP3.
- 4.6296e-05 prot_Q6PCB7 [extracellular] + pmet_HMR_0183 [extracellular] → undecylic acid [cytosol]. (No3), encoded by SLC27A1.
- 4.6296e-05 prot_P16671 [extracellular] + pmet_HMR_0183 [extracellular] → undecylic acid [cytosol]. (No4), encoded by CD36.
- 4.6296e-05 prot_Q5K4L6 [extracellular] + pmet_HMR_0183 [extracellular] → undecylic acid [cytosol]. (No5), encoded by SLC27A3.
- 4.6296e-05 prot_P12104 [extracellular] + pmet_HMR_0183 [extracellular] → undecylic acid [cytosol]. (No6), encoded by FABP2.
- 4.6296e-05 prot_P07148 [extracellular] + pmet_HMR_0183 [extracellular] → undecylic acid [cytosol]. (No7), encoded by FABP1.
- 4.6296e-05 prot_O15540 [extracellular] + pmet_HMR_0183 [extracellular] → undecylic acid [cytosol]. (No8), encoded by FABP7.
- 4.6296e-05 prot_Q01469 [extracellular] + pmet_HMR_0183 [extracellular] → undecylic acid [cytosol]. (No9), encoded by FABP5.
- 4.6296e-05 prot_Q6P1M0 [extracellular] + pmet_HMR_0183 [extracellular] → undecylic acid [cytosol]. (No10), encoded by SLC27A4.
- 4.6296e-05 prot_P51161 [extracellular] + pmet_HMR_0183 [extracellular] → undecylic acid [cytosol]. (No11), encoded by FABP6.
- 4.6296e-05 prot_P15090 [extracellular] + pmet_HMR_0183 [extracellular] → undecylic acid [cytosol]. (No12), encoded by FABP4.
- 4.6296e-05 prot_A6NFH5 [extracellular] + pmet_HMR_0183 [extracellular] → undecylic acid [cytosol]. (No13), encoded by FABP12.
- 4.6296e-05 prot_Q0Z7S8 [extracellular] + pmet_HMR_0183 [extracellular] → undecylic acid [cytosol]. (No14), encoded by FABP9.
- ADP-ribose [cytosol] + 0.00016797 prot_P28907 [extracellular] → ADP-ribose [extracellular]. (No1), encoded by CD38.
- ADP-ribose [extracellular] + 0.00016797 prot_P28907 [extracellular] → ADP-ribose [cytosol]. (reversible) (No1), encoded by CD38.
- TAG-LD pool → pmet_HMR_0664 in the cytosol. (arm), encoded by DAGLA or DAGLB.
- 4.2735e-08 prot_Q9Y4D2 [extracellular] + pmet_HMR_0664 [cytosol] → TAG-LD pool [endoplasmic reticulum]. (No1), encoded by DAGLA.
- TAG-LD pool → pmet_HMR_0664_REV in the endoplasmic reticulum. (reversible) (arm), encoded by DAGLA or DAGLB.
- 4.2735e-08 prot_Q9Y4D2 [extracellular] + pmet_HMR_0664_REV [endoplasmic reticulum] → TAG-LD pool [cytosol]. (reversible) (No1), encoded by DAGLA.
- 4.2735e-08 prot_Q8NCG7 [extracellular] + pmet_HMR_0664_REV [endoplasmic reticulum] → TAG-LD pool [cytosol]. (reversible) (No2), encoded by DAGLB.
- 4.2735e-08 prot_Q8NCG7 [extracellular] + pmet_HMR_0664 [cytosol] → TAG-LD pool [endoplasmic reticulum]. (No2), encoded by DAGLB.
- ceramide pool → pmet_HMR_0730 in the cytosol. (arm), encoded by VAPA or CERT1 or VAPB or CSNK1G2 or PPM1L or PRKD1.
- pmet_HMR_0730 [cytosol] + 1.634e-06 prot_Q9P0L0 [extracellular] → ceramide pool [endoplasmic reticulum]. (No1), encoded by VAPA.
- ceramide pool → pmet_HMR_0730_REV in the endoplasmic reticulum. (reversible) (arm), encoded by VAPA or CERT1 or VAPB or CSNK1G2 or PPM1L or PRKD1.
- 1.634e-06 prot_Q9P0L0 [extracellular] + pmet_HMR_0730_REV [endoplasmic reticulum] → ceramide pool [cytosol]. (reversible) (No1), encoded by VAPA.
- 1.634e-06 prot_Q9Y5P4 [extracellular] + pmet_HMR_0730_REV [endoplasmic reticulum] → ceramide pool [cytosol]. (reversible) (No2), encoded by CERT1.
- 1.634e-06 prot_O95292 [extracellular] + pmet_HMR_0730_REV [endoplasmic reticulum] → ceramide pool [cytosol]. (reversible) (No3), encoded by VAPB.
- 0.0003268 prot_P78368 [extracellular] + pmet_HMR_0730_REV [endoplasmic reticulum] → ceramide pool [cytosol]. (reversible) (No4), encoded by CSNK1G2.
- 1.634e-06 prot_Q5SGD2 [extracellular] + pmet_HMR_0730_REV [endoplasmic reticulum] → ceramide pool [cytosol]. (reversible) (No5), encoded by PPM1L.
- 2.8058e-05 prot_Q15139 [extracellular] + pmet_HMR_0730_REV [endoplasmic reticulum] → ceramide pool [cytosol]. (reversible) (No6), encoded by PRKD1.
- 1.634e-06 prot_Q9Y5P4 [extracellular] + pmet_HMR_0730 [cytosol] → ceramide pool [endoplasmic reticulum]. (No2), encoded by CERT1.
- pmet_HMR_0730 [cytosol] + 1.634e-06 prot_O95292 [extracellular] → ceramide pool [endoplasmic reticulum]. (No3), encoded by VAPB.
- 0.0003268 prot_P78368 [extracellular] + pmet_HMR_0730 [cytosol] → ceramide pool [endoplasmic reticulum]. (No4), encoded by CSNK1G2.
- pmet_HMR_0730 [cytosol] + 1.634e-06 prot_Q5SGD2 [extracellular] → ceramide pool [endoplasmic reticulum]. (No5), encoded by PPM1L.
- 2.8058e-05 prot_Q15139 [extracellular] + pmet_HMR_0730 [cytosol] → ceramide pool [endoplasmic reticulum]. (No6), encoded by PRKD1.
- 2 H+ + prostaglandin G1 → pmet_HMR_1392 in the cytosol. (arm), encoded by PTGS2 or PTGS1.
- 5.2659e-08 prot_P35354 [extracellular] + pmet_HMR_1392 [cytosol] → H2O [endoplasmic reticulum] + prostaglandin H1 [cytosol]. (No1), encoded by PTGS2.
- H2O [endoplasmic reticulum] + prostaglandin H1 [cytosol] → pmet_HMR_1392_REV [endoplasmic reticulum]. (reversible) (arm), encoded by PTGS2 or PTGS1.
- 5.2659e-08 prot_P35354 [extracellular] + pmet_HMR_1392_REV [endoplasmic reticulum] → 2 H+ [cytosol] + prostaglandin G1 [cytosol]. (reversible) (No1), encoded by PTGS2.
- 5.2659e-08 prot_P23219 [extracellular] + pmet_HMR_1392_REV [endoplasmic reticulum] → 2 H+ [cytosol] + prostaglandin G1 [cytosol]. (reversible) (No2), encoded by PTGS1.
- 5.2659e-08 prot_P23219 [extracellular] + pmet_HMR_1392 [cytosol] → H2O [endoplasmic reticulum] + prostaglandin H1 [cytosol]. (No2), encoded by PTGS1.